Organism: Mus musculus
Category: Metabolic

Reactions and transport
1. NADH + Dihydroxyacetone phosphate + Hydrogen Ion => NAD + Glycerol 3-phosphate; catalysed by Glycerol-3-phosphate dehydrogenase [NAD(+)], cytoplasmic (Gpd1)
2. Tetradecanoyl-CoA + Glycerol 3-phosphate => Coenzyme A + LPA(14:0/0:0); catalysed by Glycerol-3-phosphate acyltransferase 1, mitochondrial (Gpam)
3. Transport: LPA(14:0/0:0) [Mitochondrial Outer Membrane] => LPA(14:0/0:0) [Endoplasmic Reticulum Membrane]
4. Eicosapentaenoyl-CoA + LPA(14:0/0:0) => Coenzyme A + PA(14:0/20:5(5Z,8Z,11Z,14Z,17Z)); catalysed by 1-acyl-sn-glycerol-3-phosphate acyltransferase beta (Agpat2)
5. Water + PA(14:0/20:5(5Z,8Z,11Z,14Z,17Z)) => DG(14:0/20:5(5Z,8Z,11Z,14Z,17Z)/0:0) + Phosphate; catalysed by Phosphatidate phosphatase LPIN1 (Lpin1)
6. Clupanodonoyl-CoA + DG(14:0/20:5(5Z,8Z,11Z,14Z,17Z)/0:0) => Coenzyme A + TG(14:0/20:5(5Z,8Z,11Z,14Z,17Z)/22:5(7Z,10Z,13Z,16Z,19Z)); catalysed by Diacylglycerol O-acyltransferase 1 (Dgat1)

Linked pathways
Glycolysis via Dihydroxyacetone phosphate

Proteins
Diacylglycerol O-acyltransferase 1 (Dgat1, Q9Z2A7); Glycerol-3-phosphate acyltransferase 1, mitochondrial (Gpam, Q61586); Phosphatidate phosphatase LPIN1 (Lpin1, Q91ZP3); 1-acyl-sn-glycerol-3-phosphate acyltransferase beta (Agpat2, Q8K3K7); Glycerol-3-phosphate dehydrogenase [NAD(+)], cytoplasmic (Gpd1, P13707)

Metabolites
Clupanodonoyl-CoA; Coenzyme A; DG(14:0/20:5(5Z,8Z,11Z,14Z,17Z)/0:0); Dihydroxyacetone phosphate; Eicosapentaenoyl-CoA; Glycerol 3-phosphate; Hydrogen Ion; LPA(14:0/0:0); NAD; NADH; PA(14:0/20:5(5Z,8Z,11Z,14Z,17Z)); Phosphate; TG(14:0/20:5(5Z,8Z,11Z,14Z,17Z)/22:5(7Z,10Z,13Z,16Z,19Z)); Tetradecanoyl-CoA; Water

Description
A triglyceride (TG, triacylglycerol, TAG, or triacylglyceride) is an ester derived from glycerol and three fatty acids. Triglycerides are the main constituents of body fat in humans and other animals, as well as vegetable fat. They are also present in the blood to enable the bidirectional transference of adipose fat and blood glucose from the liver, and are a major component of human skin oils (Wikipedia). De novo biosynthesis of triglycerides is also known as the phosphatidic acid pathway, and it is mainly associated with the liver and adipose tissue. All membrane-localized enzymes are coloured dark green in the image. First, dihydroxyacetone phosphate (or glycerone phosphate) from glycolysis is used by the cytosolic enzyme glycerol-3-phosphate dehydrogenase [NAD(+)] to synthesize sn-glycerol 3-phosphate. Second, the mitochondrial outer membrane enzyme glycerol-3-phosphate acyltransferase esterifies an acyl-group to the sn-1 position of sn-glycerol 3-phosphate to form 1-acyl-sn-glycerol 3-phosphate (lysophosphatidic acid or LPA). The next three steps are localized to the endoplasmic reticulum membrane. The enzyme 1-acyl-sn-glycerol-3-phosphate acyltransferase converts LPA into phosphatidic acid (1,2-diacyl-sn-glycerol 3-phosphate) by esterifying an acyl-group to the sn-2 position of the glycerol backbone. Next, magnesium-dependent phosphatidate phosphatase catalyzes the conversion of phosphatidic acid into diacylglycerol. Last, the enzyme diacylglycerol O-acyltransferase synthesizes triacylglycerol from diacylglycerol and a fatty acyl-CoA.

Pathway: De Novo Triacylglycerol Biosynthesis TG(14:0/20:5(5Z,8Z,11Z,14Z,17Z)/22:5(7Z,10Z,13Z,16Z,19Z)) (SMP0064288, PW065298)